1263062.0 (lanl/friendlyNets): Butanoate metabolism
Organism: Eshraghiella crossota CAG:259
3 reactions and 4 genes.
The model file names no subsystems; reactions are grouped by the subsystem or pathway that their identifiers have in BiGG, VMH, KEGG or MetaCyc, so a group may be only a fragment of its pathway.

1. Acetoacetate:CoA ligase (AMP-forming) (rxn00988_c0), EC 6.2.1.16
   Acetoacetate + ATP + CoA → PPi + AMP + H+ + Acetoacetyl-CoA  (cytosol)
   Genes: CCY77037.1 or CCY78440.1

2. butanoyl-CoA:phosphate butanoyltransferase (rxn00871_c0), EC 2.3.1.19
   Phosphate + Butyryl-CoA ⇌ Butanoylphosphate + CoA  (cytosol)
   Genes: CCY77124.1

3. ATP:butanoate 1-phosphotransferase (rxn01236_c0), EC 2.7.2.7
   Butyrate + ATP ⇌ ADP + Butanoylphosphate  (cytosol)
   Genes: CCY77125.1